One subsystem of Lactobacillus acetotolerans strain UBA4984 (Tjmoutinho/Lactobacillus), a genome-scale metabolic model of Lactobacillus acetotolerans: 9 reactions and 6 genes.
The model file names no subsystems; reactions are grouped by the subsystem or pathway that their identifiers have in BiGG, VMH, KEGG or MetaCyc, so a group may be only a fragment of its pathway.

1. ATP:(R)-mevalonate 5-phosphotransferase, EC 2.7.1.36
   ATP + Mevalonic acid ⇌ ADP + H+ + 5-phosphomevalonate  (cytosol)
   Genes: 1600_._12_._peg_._1356

2. ATP:(R)-5-phosphomevalonate phosphotransferase, EC 2.7.4.2
   ATP + H+ + 5-phosphomevalonate → ADP + 5-diphosphomevalonate  (cytosol)

3. ATP:(R)-5-diphosphomevalonate carboxy-lyase (adding ATP; isopentenyl-diphosphate-forming), EC 4.1.1.33
   ATP + 5-diphosphomevalonate → ADP + Phosphate + CO2 + Isopentenyldiphosphate  (cytosol)
   Genes: 1600_._12_._peg_._730

4. Isopentenyl-diphosphate delta3-delta2-isomerase, EC 5.3.3.2
   Isopentenyldiphosphate ⇌ DMAPP  (cytosol)
   Genes: 1600_._12_._peg_._728

5. Dimethylallyl-diphosphate:isopentenyl-diphosphate, EC 2.5.1.1
   Isopentenyldiphosphate + DMAPP → PPi + H+ + Geranyldiphosphate  (cytosol)
   Genes: 1600_._12_._peg_._1198

6. Geranyl-diphosphate:isopentenyl-diphosphate geranyltrans-transferase, EC 2.5.1.10
   Isopentenyldiphosphate + Geranyldiphosphate → PPi + H+ + Farnesyldiphosphate  (cytosol)
   Genes: 1600_._12_._peg_._1198 or 1600_._12_._peg_._1198

7. Undecaprenyl diphosphate synthase, EC 2.5.1.31
   8 Isopentenyldiphosphate + Farnesyldiphosphate ⇌ 8 PPi + 8 H+ + Bactoprenyl diphosphate  (cytosol)
   Genes: 1600_._12_._peg_._1466

8. (2E,6E)-farnesyl-diphosphate:isopentenyl-diphosphate farnesyltranstransferase (adding 3 isopentenyl units), EC 2.5.1.83
   3 Isopentenyldiphosphate + Farnesyldiphosphate → 3 PPi + 3 H+ + all-trans-Hexaprenyl diphosphate  (cytosol)

9. (R)-Mevalonate:NAD+ oxidoreductase (CoA-acetylating), EC 1.1.1.88
   2 NAD + CoA + Mevalonic acid ⇌ 2 NADH + 2 H+ + HMG-CoA  (cytosol)
   Genes: 1600_._12_._peg_._707

Subsystem: Terpenoid backbone biosynthesis